Phenylalanine, tyrosine and tryptophan biosynthesis in Spiroplasma kunkelii CR2-3x
Subsystem of KBase model GCF_001274875.1, a genome-scale metabolic model of Spiroplasma kunkelii CR2-3x. It holds 4 reactions.
The model file names no subsystems; reactions are grouped by the subsystem or pathway that their identifiers have in BiGG, VMH, KEGG or MetaCyc, so a group may be only a fragment of its pathway.

reaction | equation | compartment | EC | gene rule | PMID
Phosphoenolpyruvate:D-erythrose-4-phosphate C-(1-carboxyvinyl)transferase (phosphate hydrolysing, 2-carboxy-2-oxoethyl-forming) | H2O + Phosphoenolpyruvate + D-Erythrose4-phosphate => Phosphate + DAHP | cytosol | 2.5.1.54, 4.1.2.15 | - | -
2-Dehydro-3-deoxy-D-arabino-heptonate 7-phosphate phosphate-lyase (cyclyzing) | DAHP => Phosphate + 5-Dehydroquinate | cytosol | 4.2.3.4 | - | -
3-Dehydroquinate hydro-lyase | 5-Dehydroquinate => H2O + 3-Dehydroshikimate | cytosol | 4.2.1.10 | - | -
3-Dehydroshikimate hydro-lyase | 3-Dehydroshikimate => H2O + Protocatechuate | cytosol | 4.2.1.118 | - | -